Glyoxylate and dicarboxylate metabolism in [Eubacterium] sp. CAG:192 (metagenomic species pangenome msp_0551)
Subsystem of Gut microbiome atlas model msp_0551, a genome-scale metabolic model of [Eubacterium] sp. CAG:192 (metagenomic species pangenome msp_0551). It holds 9 reactions.
The model file names no subsystems; reactions are grouped by the subsystem or pathway that their identifiers have in BiGG, VMH, KEGG or MetaCyc, so a group may be only a fragment of its pathway.

reaction | equation | compartment | EC | gene rule | PMID
rxn00006: hydrogen-peroxide:hydrogen-peroxide oxidoreductase | 2 H2O2 => 2 H2O + O2 | cytosol | 1.11.1.6 | - | -
rxn00908: glycine synthase | NAD + Glycine + Tetrahydrofolate <=> NADH + CO2 + NH3 + 5-10-Methylenetetrahydrofolate | cytosol | 2.1.2.10 | - | -
rxn00980: 2-Phosphoglycolate phosphohydrolase | H2O + 2-Phosphoglycolate => Phosphate + H+ + Glycolate | cytosol | 3.1.3.18 | - | -
rxn00333: (S)-2-Hydroxy-acid:oxygen 2-oxidoreductase | O2 + Glycolate => H2O2 + Glyoxalate | cytosol | 1.1.3.15 | - | -
rxn00512: Glycolate:NAD+ oxidoreductase | NADH + Glyoxalate + H+ => NAD + Glycolate | cytosol | 1.1.1.26, 1.1.1.29 | - | -
rxn01305: Glycol:NAD+ oxidoreductase | NAD + 1,2-Ethanediol <=> NADH + H+ + Glycolaldehyde | cytosol | 1.1.1.77 | - | -
rxn00979: glycolaldehyde:NAD+ oxidoreductase | H2O + NAD + Glycolaldehyde => NADH + 2 H+ + Glycolate | cytosol | 1.2.1.21 | - | -
rxn01453: (R)-3-Hydroxybutanoyl-CoA:NADP+ oxidoreductase | NADPH + H+ + Acetoacetyl-CoA => NADP + (R)-3-Hydroxybutanoyl-CoA | cytosol | 1.1.1.36 | - | -
rxn12822: L-Glutamate:ferredoxin oxidoreductase (transaminating) | 2-Oxoglutarate + L-Glutamine + 2 H+ + 2 Reducedferredoxin => 2 L-Glutamate + 2 Oxidizedferredoxin | cytosol | 1.4.7.1 | - | -